One subsystem of 165 (SBRG/bigg_models), a genome-scale metabolic model of an organism or community that the file does not name: 271 reactions and 5 genes (part 2 of 2).

reaction | equation | compartment | EC | gene rule | PMID
Glycerol-3-phosphate transport via diffusion (extracellular to periplasm) | Glycerol 3-phosphate [extracellular] <-> Glycerol 3-phosphate [periplasm] | several | - | SSON_0283 or SSON_0932 or SSON_1748 or SSON_2273 | -
D-glycerate transport via diffusion (extracellular to periplasm) | (R)-Glycerate [extracellular] <-> (R)-Glycerate [periplasm] | several | - | SSON_0283 or SSON_0932 or SSON_1748 or SSON_2273 | -
Glycolate transport via diffusion (extracellular to periplasm) | Glycolate [extracellular] <-> Glycolate [periplasm] | several | - | SSON_0283 or SSON_0932 or SSON_1748 or SSON_2273 | -
Glycerol transport via diffusion (extracellular to periplasm) | Glycerol [extracellular] <-> Glycerol [periplasm] | several | - | SSON_0283 or SSON_0932 or SSON_1748 or SSON_2273 | -
Glycine transport via diffusion (extracellular to periplasm) | Glycine [extracellular] <-> Glycine [periplasm] | several | - | SSON_0283 or SSON_0932 or SSON_1748 or SSON_2273 | -
GMP transport via diffusion (extracellular to periplasm) | GMP [extracellular] <-> GMP [periplasm] | several | - | SSON_1748 or SSON_2273 or SSON_0283 or SSON_0932 | -
Guanosine transport via diffusion (extracellular to periplasm) | Guanosine [extracellular] <-> Guanosine [periplasm] | several | - | SSON_0283 or SSON_0932 or SSON_1748 or SSON_2273 | -
Glutathione (ox) transport via diffusion (extracellular to periplasm) | Oxidized glutathione [extracellular] <-> Oxidized glutathione [periplasm] | several | - | SSON_0283 or SSON_0932 or SSON_1748 or SSON_2273 | -
Glutathione transport via diffusion (extracellular to periplasm) | Reduced glutathione [extracellular] <-> Reduced glutathione [periplasm] | several | - | SSON_0283 or SSON_0932 or SSON_1748 or SSON_2273 | -
GTP transport via diffusion (extracellular to periplasm) | GTP [extracellular] <-> GTP [periplasm] | several | - | SSON_0283 or SSON_0932 or SSON_1748 or SSON_2273 | -
Hydrogen peroxide transport via diffusion (external) | Hydrogen peroxide [extracellular] <-> Hydrogen peroxide [periplasm] | several | - | SSON_0283 or SSON_0932 or SSON_1748 or SSON_2273 | -
H2O transport via diffusion (extracellular to periplasm) | H2O [extracellular] <-> H2O [periplasm] | several | - | SSON_0961 or SSON_2273 or SSON_0283 or SSON_1748 or SSON_0932 (can also be spontaneous) | -
H2s transport via diffusion (extracellular to periplasm) | Hydrogen sulfide [extracellular] <-> Hydrogen sulfide [periplasm] | several | - | SSON_0283 or SSON_0932 or SSON_1748 or SSON_2273 | -
Hydrogen transport via diffusion (extracellular to periplasm) | H2 [extracellular] <-> H2 [periplasm] | several | - | SSON_0283 or SSON_0932 or SSON_1748 or SSON_2273 | -
3-hydroxycinnamic acid transport via diffusion (extracellular to periplasm) | 3-hydroxycinnamic acid [extracellular] <-> 3-hydroxycinnamic acid [periplasm] | several | - | SSON_0283 or SSON_0932 or SSON_1748 or SSON_2273 | -
Mercury (Hg+2) transport via diffusion (extracellular to periplasm) | Hg2+ [extracellular] <-> Hg2+ [periplasm] | several | - | SSON_0283 or SSON_0932 or SSON_1748 or SSON_2273 | -
L-histidine transport via diffusion (extracellular to periplasm) | L-Histidine [extracellular] <-> L-Histidine [periplasm] | several | - | SSON_0283 or SSON_0932 or SSON_1748 or SSON_2273 | -
L-homoserine transport via diffusion (extracellular to periplasm) | L-Homoserine [extracellular] <-> L-Homoserine [periplasm] | several | - | SSON_0283 or SSON_0932 or SSON_1748 or SSON_2273 | -
3-(3-hydroxyphenyl)propionate transport via diffusion (extracellular to periplasm) | 3-(3-hydroxy-phenyl)propionate [extracellular] <-> 3-(3-hydroxy-phenyl)propionate [periplasm] | several | - | SSON_0932 or SSON_1748 or SSON_2273 or SSON_0283 | -
Hexanoate transport via diffusion (extracellular to periplasm) | Hexanoate (n-C6:0) [extracellular] <-> Hexanoate (n-C6:0) [periplasm] | several | - | SSON_2273 or SSON_0283 or SSON_0932 or SSON_1748 | -
Hypoxanthine transport via diffusion (extracellular to periplasm) | Hypoxanthine [extracellular] <-> Hypoxanthine [periplasm] | several | - | SSON_0283 or SSON_0932 or SSON_1748 or SSON_2273 | -
Proton transport via diffusion (extracellular to periplasm) | H+ [extracellular] <-> H+ [periplasm] | several | - | SSON_0932 or SSON_1748 or SSON_2273 or SSON_0283 | -
L-idonate transport via diffusion (extracellular to periplasm) | L-Idonate [extracellular] <-> L-Idonate [periplasm] | several | - | SSON_0283 or SSON_0932 or SSON_1748 or SSON_2273 | -
L-isoleucine transport via diffusion (extracellular to periplasm) | L-Isoleucine [extracellular] <-> L-Isoleucine [periplasm] | several | - | SSON_0283 or SSON_0932 or SSON_1748 or SSON_2273 | -
IMP transport via diffusion (extracellular to periplasm) | IMP [extracellular] <-> IMP [periplasm] | several | - | SSON_0283 or SSON_0932 or SSON_1748 or SSON_2273 | -
Indole transport via diffusion (extracellular to periplasm) | Indole [extracellular] <-> Indole [periplasm] | several | - | SSON_0283 or SSON_0932 or SSON_1748 or SSON_2273 | -
Inositol transport via diffusion (extracellular to periplasm) | myo-Inositol [extracellular] <-> myo-Inositol [periplasm] | several | - | SSON_0283 or SSON_0932 or SSON_1748 or SSON_2273 | -
Isethionate transport via diffusion (extracellular to periplasm) | Isethionic acid [extracellular] <-> Isethionic acid [periplasm] | several | - | SSON_0283 or SSON_0932 or SSON_1748 or SSON_2273 | -
Potassium transport via diffusion (extracellular to periplasm) | potassium [extracellular] <-> potassium [periplasm] | several | - | SSON_0283 or SSON_0932 or SSON_1748 or SSON_2273 | -
L-LACtex | L-Lactate [extracellular] <-> L-Lactate [periplasm] | several | - | SSON_0932 or SSON_1748 or SSON_2273 or SSON_0283 | -
L-alanyl-D-glutamate transport via diffusion (extracellular to periplasm) | L-alanine-D-glutamate [extracellular] <-> L-alanine-D-glutamate [periplasm] | several | - | SSON_2273 or SSON_1748 or SSON_0283 or SSON_0932 | -
L-alanyl-L-glutamate transport via diffusion (extracellular to periplasm) | L-alanine-L-glutamate [extracellular] <-> L-alanine-L-glutamate [periplasm] | several | - | SSON_2273 or SSON_1748 or SSON_0283 or SSON_0932 | -
Lactose transport via diffusion (extracellular to periplasm) | Lactose [extracellular] <-> Lactose [periplasm] | several | - | SSON_0283 or SSON_0932 or SSON_1748 or SSON_2273 | -
L-leucine transport via diffusion (extracellular to periplasm) | L-Leucine [extracellular] <-> L-Leucine [periplasm] | several | - | SSON_0283 or SSON_0932 or SSON_1748 or SSON_2273 | -
Lipoate transport via diffusion (extracellular to periplasm) | Lipoate [extracellular] <-> Lipoate [periplasm] | several | - | SSON_1748 or SSON_2273 or SSON_0932 or SSON_0283 | -
L-lysine transport via diffusion (extracellular to periplasm) | L-Lysine [extracellular] <-> L-Lysine [periplasm] | several | - | SSON_0283 or SSON_0932 or SSON_1748 or SSON_2273 | -
L-Lyxose transport via diffusion (extracellular to periplasm) | L-Lyxose [extracellular] <-> L-Lyxose [periplasm] | several | - | SSON_0283 or SSON_0932 or SSON_1748 or SSON_2273 | -
D-Malate transport via diffusion (extracellular to periplasm) | D-Malate [extracellular] <-> D-Malate [periplasm] | several | - | SSON_2273 or SSON_1748 or SSON_0283 or SSON_0932 | -
Malate transport via diffusion (extracellular to periplasm) | L-Malate [extracellular] <-> L-Malate [periplasm] | several | - | SSON_0283 or SSON_0932 or SSON_1748 or SSON_2273 | -
Mannose 6-phosphate transport via diffusion (extracellular to periplasm) | D-Mannose 6-phosphate [extracellular] <-> D-Mannose 6-phosphate [periplasm] | several | - | SSON_0283 or SSON_0932 or SSON_1748 or SSON_2273 | -
2-O-alpha-mannosyl-D-glycerate transport via diffusion (extracellular to periplasm) | 2(alpha-D-Mannosyl)-D-glycerate [extracellular] <-> 2(alpha-D-Mannosyl)-D-glycerate [periplasm] | several | - | SSON_0283 or SSON_0932 or SSON_1748 or SSON_2273 | -
D-mannose transport via diffusion (extracellular to periplasm) | D-Mannose [extracellular] <-> D-Mannose [periplasm] | several | - | SSON_0283 or SSON_0932 or SSON_1748 or SSON_2273 | -
Melibiose transport via diffusion (extracellular to periplasm) | Melibiose [extracellular] <-> Melibiose [periplasm] | several | - | SSON_0283 or SSON_0932 or SSON_1748 or SSON_2273 | -
Methanol transport via diffusion (extracellular to periplasm) | Methanol [extracellular] <-> Methanol [periplasm] | several | - | SSON_1748 or SSON_0932 or SSON_2273 or SSON_0283 | -
D-methionine transport via diffusion (extracellular to periplasm) | D-Methionine [extracellular] <-> D-Methionine [periplasm] | several | - | SSON_0283 or SSON_0932 or SSON_1748 or SSON_2273 | -
L-methionine S-oxide diffusion (extracellular) | L-Methionine Sulfoxide [extracellular] <-> L-Methionine Sulfoxide [periplasm] | several | - | SSON_0283 or SSON_0932 or SSON_1748 or SSON_2273 | -
L-methionine R-oxide diffusion (extracellular) | L-methionine-R-sulfoxide [extracellular] <-> L-methionine-R-sulfoxide [periplasm] | several | - | SSON_0283 or SSON_0932 or SSON_1748 or SSON_2273 | -
L-methionine transport via diffusion (extracellular to periplasm) | L-Methionine [extracellular] <-> L-Methionine [periplasm] | several | - | SSON_0283 or SSON_0932 or SSON_1748 or SSON_2273 | -
Magnesium (Mg+2) transport via diffusion (extracellular to periplasm) | magnesium [extracellular] <-> magnesium [periplasm] | several | - | SSON_0283 or SSON_0932 or SSON_1748 or SSON_2273 | -
Minocycline transport via diffusion (extracellular to periplasm) | minocycline [extracellular] <-> minocycline [periplasm] | several | - | SSON_1748 or SSON_2273 or SSON_0932 or SSON_0283 | -
S-methyl-L-methionine transport via diffusion (extracellular to periplasm) | S-Methyl-L-methionine [extracellular] <-> S-Methyl-L-methionine [periplasm] | several | - | SSON_0283 or SSON_0932 or SSON_1748 or SSON_2273 | -
Mannitol transport via diffusion (extracellular to periplasm) | D-Mannitol [extracellular] <-> D-Mannitol [periplasm] | several | - | SSON_0283 or SSON_0932 or SSON_1748 or SSON_2273 | -
Manganese (Mn+2) transport via diffusion (extracellular to periplasm) | Mn2+ [extracellular] <-> Mn2+ [periplasm] | several | - | SSON_0283 or SSON_0932 or SSON_1748 or SSON_2273 | -
Molybdate transport via diffusion (extracellular to periplasm) | Molybdate [extracellular] <-> Molybdate [periplasm] | several | - | SSON_0283 or SSON_0932 or SSON_1748 or SSON_2273 | -
Methanesulfonate transport via diffusion (extracellular to periplasm) | methanesulfonate [extracellular] <-> methanesulfonate [periplasm] | several | - | SSON_0283 or SSON_0932 or SSON_1748 or SSON_2273 | -
Nitrious oxide transport via diffusion (extracellular to periplasm) | Nitrous oxide [extracellular] <-> Nitrous oxide [periplasm] | several | - | SSON_0283 or SSON_0932 or SSON_1748 or SSON_2273 | -
Nicotinic acid transport via diffusion (extracellular to periplasm) | Nicotinate [extracellular] <-> Nicotinate [periplasm] | several | - | SSON_0283 or SSON_0932 or SSON_1748 or SSON_2273 | -
Sodium transport via diffusion (extracellular to periplasm) | Sodium [extracellular] <-> Sodium [periplasm] | several | - | SSON_0283 or SSON_0932 or SSON_1748 or SSON_2273 | -
Ammonia transport via diffusion (extracellular to periplasm) | Ammonium [extracellular] <-> Ammonium [periplasm] | several | - | SSON_0283 or SSON_0932 or SSON_1748 or SSON_2273 | -
Nickel transport via diffusion (extracellular to periplasm) | nickel [extracellular] <-> nickel [periplasm] | several | - | SSON_0283 or SSON_0932 or SSON_1748 or SSON_2273 | -
NMN transport via diffusion (extracellular to periplasm) | NMN [extracellular] <-> NMN [periplasm] | several | - | SSON_0283 or SSON_0932 or SSON_1748 or SSON_2273 | -
Nitrite transport via diffusion (extracellular to periplasm) | Nitrite [extracellular] <-> Nitrite [periplasm] | several | - | SSON_0283 or SSON_0932 or SSON_1748 or SSON_2273 | -
Nitrate transport via diffusion (extracellular to periplasm) | Nitrate [extracellular] <-> Nitrate [periplasm] | several | - | SSON_1748 or SSON_0283 or SSON_0932 or SSON_2273 | -
Nitric oxide transport via diffusion (extracellular to periplasm) | Nitric oxide [extracellular] <-> Nitric oxide [periplasm] | several | - | SSON_0283 or SSON_0932 or SSON_1748 or SSON_2273 | -
Superoxide anion transport via diffusion (extracellular to periplasm) | Superoxide anion [extracellular] <-> Superoxide anion [periplasm] | several | - | SSON_1748 or SSON_2273 or SSON_0283 or SSON_0932 | -
Oxygen transport via diffusion (extracellular to periplasm) | O2 [extracellular] <-> O2 [periplasm] | several | - | SSON_0283 or SSON_0932 or SSON_1748 or SSON_2273 | -
Octanoate transport via diffusion (extracellular to periplasm) | octanoate (n-C8:0) [extracellular] <-> octanoate (n-C8:0) [periplasm] | several | - | SSON_0283 or SSON_0932 or SSON_1748 or SSON_2273 | -
Ornithine transport via diffusion (extracellular to periplasm) | Ornithine [extracellular] <-> Ornithine [periplasm] | several | - | SSON_0283 or SSON_0932 or SSON_1748 or SSON_2273 | -
Orotate transport via diffusion (extracellular to periplasm) | Orotate [extracellular] <-> Orotate [periplasm] | several | - | SSON_2273 or SSON_1748 or SSON_0932 or SSON_0283 | -
Phenethylacetaldehyde transport via diffusion (extracellular to periplasm) | Phenylacetaldehyde [extracellular] <-> Phenylacetaldehyde [periplasm] | several | - | SSON_0283 or SSON_0932 or SSON_1748 or SSON_2273 | -
Phenethylamine transport via diffusion (extracellular to periplasm) | Phenethylamine [extracellular] <-> Phenethylamine [periplasm] | several | - | SSON_0283 or SSON_0932 or SSON_1748 or SSON_2273 | -
L-phenylalanine transport via diffusion (extracellular to periplasm) | L-Phenylalanine [extracellular] <-> L-Phenylalanine [periplasm] | several | - | SSON_0283 or SSON_0932 or SSON_1748 or SSON_2273 | -
Phosphate transport via diffusion (extracellular to periplasm) | Phosphate [extracellular] <-> Phosphate [periplasm] | several | - | SSON_0283 or SSON_0932 or SSON_1748 or SSON_2273 | -
Pantothenate transport via diffusion (extracellular to periplasm) | (R)-Pantothenate [extracellular] <-> (R)-Pantothenate [periplasm] | several | - | SSON_0283 or SSON_0932 or SSON_1748 or SSON_2273 | -
Propanal transport via diffusion (extracellular to periplasm) | Propanal [extracellular] <-> Propanal [periplasm] | several | - | SSON_0283 or SSON_0932 or SSON_1748 or SSON_2273 | -
Propionate transport via diffusion | Propionate (n-C3:0) [extracellular] <-> Propionate (n-C3:0) [periplasm] | several | - | SSON_1748 or SSON_0932 or SSON_2273 or SSON_0283 | -
3-phenylpropionate transport via diffusion (extracellular to periplasm) | Phenylpropanoate [extracellular] <-> Phenylpropanoate [periplasm] | several | - | SSON_0283 or SSON_0932 or SSON_1748 or SSON_2273 | -
Phosphonate transport via diffusion (extracellular to periplasm) | Phosphonate [extracellular] <-> Phosphonate [periplasm] | several | - | SSON_0283 or SSON_0932 or SSON_1748 or SSON_2273 | -
L-Prolinylglycine transport via diffusion (extracellular to periplasm) | L-Prolinylglycine [extracellular] <-> L-Prolinylglycine [periplasm] | several | - | SSON_0283 or SSON_0932 or SSON_1748 or SSON_2273 | -
L-proline transport via diffusion (extracellular to periplasm) | L-Proline [extracellular] <-> L-Proline [periplasm] | several | - | SSON_1748 or SSON_2273 or SSON_0283 or SSON_0932 | -
Psicoselysine transporter via diffusion (extracellular) | psicoselysine [extracellular] <-> psicoselysine [periplasm] | several | - | SSON_2273 or SSON_1748 or SSON_0283 or SSON_0932 | -
Phospho-L-serine transport via diffusion (extracellular to periplasm) | O-Phospho-L-serine [extracellular] <-> O-Phospho-L-serine [periplasm] | several | - | SSON_0283 or SSON_0932 or SSON_1748 or SSON_2273 | -
L-rhamnose transport via diffusion (extracellular to periplasm) | L-Rhamnose [extracellular] <-> L-Rhamnose [periplasm] | several | - | SSON_2273 or SSON_0283 or SSON_0932 or SSON_1748 | -
Putrescine transport via diffusion (extracellular to periplasm) | Putrescine [extracellular] <-> Putrescine [periplasm] | several | - | SSON_0283 or SSON_0932 or SSON_1748 or SSON_2273 | -
Pyridoxamine transport via diffusion (extracellular) | Pyridoxamine [extracellular] <-> Pyridoxamine [periplasm] | several | - | SSON_2273 or SSON_0932 or SSON_1748 or SSON_0283 | -
Pyridoxine transport via diffusion (extracellular) | Pyridoxine [extracellular] <-> Pyridoxine [periplasm] | several | - | SSON_2273 or SSON_0932 or SSON_1748 or SSON_0283 | -
Pyridoxal transport via diffusion (extracellular) | Pyridoxal [extracellular] <-> Pyridoxal [periplasm] | several | - | SSON_2273 or SSON_0932 or SSON_1748 or SSON_0283 | -
Pyruvate transport via diffusion (extracellular to periplasm) | Pyruvate [extracellular] <-> Pyruvate [periplasm] | several | - | SSON_0283 or SSON_0932 or SSON_1748 or SSON_2273 | -
Quinate transport via diffusion (extracellular to periplasm) | Quinate [extracellular] <-> Quinate [periplasm] | several | - | SSON_2273 or SSON_1748 or SSON_0283 or SSON_0932 | -
Ribose 5-phosphate transport via diffusion (extracellular to periplasm) | alpha-D-Ribose 5-phosphate [extracellular] <-> alpha-D-Ribose 5-phosphate [periplasm] | several | - | SSON_0283 or SSON_0932 or SSON_1748 or SSON_2273 | -
Ribose transport via diffusion (extracellular to periplasm) | D-Ribose [extracellular] <-> D-Ribose [periplasm] | several | - | SSON_0283 or SSON_0932 or SSON_1748 or SSON_2273 | -
D-sorbitol transport via diffusion (extracellular to periplasm) | D-Sorbitol [extracellular] <-> D-Sorbitol [periplasm] | several | - | SSON_0283 or SSON_0932 or SSON_1748 or SSON_2273 | -
Selenate transport via diffusion (extracellular to periplasm) | Selenate [extracellular] <-> Selenate [periplasm] | several | - | SSON_1748 or SSON_0932 or SSON_2273 or SSON_0283 | -
L-serine transport via diffusion (extracellular to periplasm) | L-Serine [extracellular] <-> L-Serine [periplasm] | several | - | SSON_0283 or SSON_0932 or SSON_1748 or SSON_2273 | -
Shikimate transport via diffusion (extracellular to periplasm) | Shikimate [extracellular] <-> Shikimate [periplasm] | several | - | SSON_0283 or SSON_0932 or SSON_1748 or SSON_2273 | -
Selenite transport via diffusion (extracellular to periplasm) | selenite [extracellular] <-> selenite [periplasm] | several | - | SSON_1748 or SSON_0932 or SSON_2273 or SSON_0283 | -
SO2 transport via diffusion (extracellular to periplasm) | sulfur dioxide [extracellular] <-> sulfur dioxide [periplasm] | several | - | SSON_0283 or SSON_0932 or SSON_1748 or SSON_2273 | -
Sulfite transport via diffusion (extracellular to periplasm) | Sulfite [extracellular] <-> Sulfite [periplasm] | several | - | SSON_0283 or SSON_0932 or SSON_1748 or SSON_2273 | -
Sulfate transport via diffusion (extracellular to periplasm) | Sulfate [extracellular] <-> Sulfate [periplasm] | several | - | SSON_0283 or SSON_0932 or SSON_1748 or SSON_2273 | -
Spermidine transport via diffusion (extracellular to periplasm) | Spermidine [extracellular] <-> Spermidine [periplasm] | several | - | SSON_0283 or SSON_0932 or SSON_1748 or SSON_2273 | -
Succinate transport via diffusion (extracellular to periplasm) | Succinate [extracellular] <-> Succinate [periplasm] | several | - | SSON_0283 or SSON_0932 or SSON_1748 or SSON_2273 | -
Sucrose transport transport via diffusion (extracellular to periplasm) | Sucrose [extracellular] <-> Sucrose [periplasm] | several | - | SSON_0283 or SSON_0932 or SSON_1748 or SSON_2273 | -
Sulfoaceate transport via diffusion (extracellular to periplasm) | sulfoacetate [extracellular] <-> sulfoacetate [periplasm] | several | - | SSON_1748 or SSON_2273 or SSON_0283 or SSON_0932 | -
D-tartrate transport via diffusion (extracellular to periplasm) | D-tartrate [extracellular] <-> D-tartrate [periplasm] | several | - | SSON_1748 or SSON_2273 or SSON_0283 or SSON_0932 | -
Tartrate transport via diffusion (extracellular to periplasm) | L-tartrate [extracellular] <-> L-tartrate [periplasm] | several | - | SSON_0283 or SSON_0932 or SSON_1748 or SSON_2273 | -
Taurine transport via diffusion (extracellular to periplasm) | Taurine [extracellular] <-> Taurine [periplasm] | several | - | SSON_0283 or SSON_0932 or SSON_1748 or SSON_2273 | -
Thiocyanate transport via diffusion (extracellular to periplasm) | Thiocyanate [extracellular] <-> Thiocyanate [periplasm] | several | - | SSON_0283 or SSON_0932 or SSON_1748 or SSON_2273 | -
Thymidine transport via diffusion (extracellular to periplasm) | Thymidine [extracellular] <-> Thymidine [periplasm] | several | - | SSON_0283 or SSON_0932 or SSON_1748 or SSON_2273 | -
Thiamine transport via diffusion (extracellular to periplasm) | Thiamin [extracellular] <-> Thiamin [periplasm] | several | - | SSON_0283 or SSON_0932 or SSON_1748 or SSON_2273 | -
Phospho-L-threonine transport via diffusion (extracellular to periplasm) | L-Threonine O-3-phosphate [extracellular] <-> L-Threonine O-3-phosphate [periplasm] | several | - | SSON_0283 or SSON_0932 or SSON_1748 or SSON_2273 | -
L-threonine transport via diffusion (extracellular to periplasm) | L-Threonine [extracellular] <-> L-Threonine [periplasm] | several | - | SSON_0283 or SSON_0932 or SSON_1748 or SSON_2273 | -
Thymine transport via diffusion (extracellular to periplasm) | Thymine [extracellular] <-> Thymine [periplasm] | several | - | SSON_0932 or SSON_1748 or SSON_2273 or SSON_0283 | -
Trimethylamine N-oxide transport via diffusion (extracellular to periplasm) | Trimethylamine N-oxide [extracellular] <-> Trimethylamine N-oxide [periplasm] | several | - | SSON_0283 or SSON_0932 or SSON_1748 or SSON_2273 | -
Trimethylamine transport via diffusion (extracellular to periplasm) | trimethylamine [extracellular] <-> trimethylamine [periplasm] | several | - | SSON_0283 or SSON_0932 or SSON_1748 or SSON_2273 | -
Trehalose transport via diffusion (extracellular to periplasm) | Trehalose [extracellular] <-> Trehalose [periplasm] | several | - | SSON_0283 or SSON_0932 or SSON_1748 or SSON_2273 | -
L-tryptophan transport via diffusion (extracellular to periplasm) | L-Tryptophan [extracellular] <-> L-Tryptophan [periplasm] | several | - | SSON_0283 or SSON_0932 or SSON_1748 or SSON_2273 | -
Thiosulfate transport via diffusion (extracellular to periplasm) | Thiosulfate [extracellular] <-> Thiosulfate [periplasm] | several | - | SSON_0283 or SSON_0932 or SSON_1748 or SSON_2273 | -
Tetracycline transport via diffusion (extracellular to periplasm) | tetracycline [extracellular] <-> tetracycline [periplasm] | several | - | SSON_1748 or SSON_2273 or SSON_0932 or SSON_0283 | -
Tungstate transport via diffusion (extracellular to periplasm) | tungstate [extracellular] <-> tungstate [periplasm] | several | - | SSON_2273 or SSON_1748 or SSON_0283 or SSON_0932 | -
Tyramine transport via diffusion (extracellular to periplasm) | Tyramine [extracellular] <-> Tyramine [periplasm] | several | - | SSON_0283 or SSON_0932 or SSON_1748 or SSON_2273 | -
Phopho-L-tyrosine transport via diffusion (extracellular to periplasm) | Phosphotyrosine [extracellular] <-> Phosphotyrosine [periplasm] | several | - | SSON_2273 or SSON_0283 or SSON_0932 or SSON_1748 | -
L-tyrosine transport via diffusion (extracellular to periplasm) | L-Tyrosine [extracellular] <-> L-Tyrosine [periplasm] | several | - | SSON_0283 or SSON_0932 or SSON_1748 or SSON_2273 | -
UDP-N-acetyl-D-glucosamine transport via diffusion (extracellular to periplasm) | UDP-N-acetyl-D-glucosamine [extracellular] <-> UDP-N-acetyl-D-glucosamine [periplasm] | several | - | SSON_0283 or SSON_0932 or SSON_1748 or SSON_2273 | -
UDP-N-acetyl-D-galactosamine transport via diffusion (extracellular to periplasm) | UDP-N-acetyl-D-galactosamine [extracellular] <-> UDP-N-acetyl-D-galactosamine [periplasm] | several | - | SSON_0283 or SSON_0932 or SSON_1748 or SSON_2273 | -
UDPgalactose transport via diffusion (extracellular to periplasm) | UDPgalactose [extracellular] <-> UDPgalactose [periplasm] | several | - | SSON_0283 or SSON_0932 or SSON_1748 or SSON_2273 | -
UDP-D-glucuronate transport via diffusion (extracellular to periplasm) | UDP-D-glucuronate [extracellular] <-> UDP-D-glucuronate [periplasm] | several | - | SSON_0283 or SSON_0932 or SSON_1748 or SSON_2273 | -
UDPglucose transport via diffusion (extracellular to periplasm) | UDPglucose [extracellular] <-> UDPglucose [periplasm] | several | - | SSON_0283 or SSON_0932 or SSON_1748 or SSON_2273 | -
UMP transport via diffusion (extracellular to periplasm) | UMP [extracellular] <-> UMP [periplasm] | several | - | SSON_0932 or SSON_1748 or SSON_2273 or SSON_0283 | -
Uracil transport via diffusion (extracellular to periplasm) | Uracil [extracellular] <-> Uracil [periplasm] | several | - | SSON_0283 or SSON_0932 or SSON_1748 or SSON_2273 | -
Urea transport via diffusion (extracellular to periplasm) | Urea [extracellular] <-> Urea [periplasm] | several | - | SSON_0283 or SSON_0932 or SSON_1748 or SSON_2273 | -
L-valine transport via diffusion (extracellular to periplasm) | L-Valine [extracellular] <-> L-Valine [periplasm] | several | - | SSON_0283 or SSON_0932 or SSON_1748 or SSON_2273 | -
Xanthine transport via diffusion (extracellular to periplasm) | Xanthine [extracellular] <-> Xanthine [periplasm] | several | - | SSON_0283 or SSON_0932 or SSON_1748 or SSON_2273 | -
XMP transport via diffusion (extracellular to periplasm) | Xanthosine 5'-phosphate [extracellular] <-> Xanthosine 5'-phosphate [periplasm] | several | - | SSON_0283 or SSON_0932 or SSON_1748 or SSON_2273 | -
Xanthosine transport via diffusion (extracellular to periplasm) | Xanthosine [extracellular] <-> Xanthosine [periplasm] | several | - | SSON_0283 or SSON_0932 or SSON_1748 or SSON_2273 | -
L-xylulose transport via diffusion (extracellular to periplasm) | L-Xylulose [extracellular] <-> L-Xylulose [periplasm] | several | - | SSON_0283 or SSON_0932 or SSON_1748 or SSON_2273 | -
D-xylose transport via diffusion (extracellular to periplasm) | D-Xylose [extracellular] <-> D-Xylose [periplasm] | several | - | SSON_0283 or SSON_0932 or SSON_1748 or SSON_2273 | -
Zinc (Zn+2) transport via diffusion (extracellular to periplasm) | Zinc [extracellular] <-> Zinc [periplasm] | several | - | SSON_0283 or SSON_0932 or SSON_1748 or SSON_2273 | -
D-arabinose transport via diffusion (extracellular to periplasm) | D-Arabinose [extracellular] <-> D-Arabinose [periplasm] | several | - | SSON_0283 or SSON_0932 or SSON_1748 or SSON_2273 | -

Subsystem: Transport, Outer Membrane Porin